KBase model GCF_000020545.1: Reactions with no subsystem (part 1 of 2)
Organism: Chlorobium phaeobacteroides BS1
203 reactions and 164 genes.

1. FACOAL160(ISO) (rxn05250_c0), EC 6.2.1.3
   ATP + CoA + fa6 => PPi + AMP + fa6coa  (cytosol)
   Genes: CPHAMN1_RS06430 and CPHAMN1_RS06910

2. isohexadecanoyl-1-acylglycerol-3-phosphate O-acyltransferase (rxn10219_c0), EC 2.3.1.51
   fa6coa + 1-isohexadecanoyl-sn-glycerol 3-phosphate => CoA + H+ + 1,2-diisohexadecanoyl-sn-glycerol 3-phosphate  (cytosol)
   Genes: CPHAMN1_RS01485

3. isohexadecanoyl-phosphatidate cytidylyltransferase (rxn10225_c0), EC 2.7.7.41
   CTP + 1,2-diisohexadecanoyl-sn-glycerol 3-phosphate <=> PPi + H+ + CDP-1,2-diisohexadecanoylglycerol  (cytosol)
   Genes: CPHAMN1_RS02020

4. isohexadecanoyl-CDPdiacylglycerol-serine O-phosphatidyltransferase (rxn10231_c0), EC 2.7.8.8
   L-Serine + CDP-1,2-diisohexadecanoylglycerol => CMP + 2 H+ + Diisohexadecanoylphosphatidylserine  (cytosol)
   Genes: CPHAMN1_RS05005

5. isohexadecanoyl-phosphatidylserine decarboxylase (rxn10237_c0), EC 4.1.1.65
   2 H+ + Diisohexadecanoylphosphatidylserine <=> CO2 + Diisohexadecanoylphosphatidylethanolamine  (cytosol)
   Genes: CPHAMN1_RS02995 and CPHAMN1_RS07665 and CPHAMN1_RS06290

6. isohexadecanoyl-CDPdiacylglycerol:sn-glycerol-3-phosphate 3-phosphatidyltransferase (rxn10264_c0), EC 2.7.8.5
   Glycerol-3-phosphate + CDP-1,2-diisohexadecanoylglycerol <=> CMP + Diisohexadecanoylphosphatidylglycerophosphate  (cytosol)
   Genes: CPHAMN1_RS02755 and CPHAMN1_RS09125

7. isohexadecanoyl-Phosphatidylglycerophosphate phosphohydrolase (rxn10270_c0), EC 3.1.3.27
   H2O + Diisohexadecanoylphosphatidylglycerophosphate => Phosphate + H+ + Diisohexadecanoylphosphatidylglycerol  (cytosol)
   Genes: CPHAMN1_RS09120 or CPHAMN1_RS08920

8. isohexadecanoyl-glycerol-3-phosphate O-acyltransferase (rxn10210_c0), EC 2.3.1.15
   Glycerol-3-phosphate + fa6coa => CoA + 1-isohexadecanoyl-sn-glycerol 3-phosphate  (cytosol)
   Genes: CPHAMN1_RS12075 and CPHAMN1_RS00945

9. 14-methyl-pentadecanoyl-ACP:[acyl-carrier-protein] transferase (rxn05456_c0), EC 2.3.1.0
   CoA + 2 H+ + 14-methyl-pentadecanoyl-ACP <=> fa6coa + ACP  (cytosol)
   Genes: CPHAMN1_RS00935

10. [Acyl-carrier-protein] acetyltransferase (rxn05457_c0)
   CoA + Myristoyl-ACP <=> Myristoyl-CoA + ACP  (cytosol)
   Genes: CPHAMN1_RS00935

11. myristoyl-glycerol-3-phosphate O-acyltransferase (rxn10203_c0), EC 2.3.1.15
   Glycerol-3-phosphate + Myristoyl-CoA => CoA + 1-tetradecanoyl-sn-glycerol 3-phosphate  (cytosol)
   Genes: CPHAMN1_RS12075 and CPHAMN1_RS00945

12. myristoyl-1-acylglycerol-3-phosphate O-acyltransferase (rxn10212_c0), EC 2.3.1.51
   H+ + Myristoyl-CoA + 1-tetradecanoyl-sn-glycerol 3-phosphate => CoA + 1,2-ditetradecanoyl-sn-glycerol 3-phosphate  (cytosol)
   Genes: CPHAMN1_RS01485

13. stearyl-ACP:[acyl-carrier-protein] transferase (rxn05459_c0), EC 2.3.1.3
   CoA + H+ + Octodecanoyl-ACP <=> strcoa + ACP  (cytosol)
   Genes: CPHAMN1_RS00935

14. stearoyl-1-acylglycerol-3-phosphate O-acyltransferase (rxn10213_c0), EC 2.3.1.51
   H+ + strcoa + 1-octadecanoyl-sn-glycerol 3-phosphate => CoA + 1,2-dioctadecanoyl-sn-glycerol 3-phosphate  (cytosol)
   Genes: CPHAMN1_RS01485

15. 13-methyl-tetra-decanoyl-ACP:[acyl-carrier-protein] transferase (rxn05453_c0), EC 2.3.1.0
   CoA + 2 H+ + 13-methyl-tetra-decanoyl-ACP <=> fa3coa + ACP  (cytosol)
   Genes: CPHAMN1_RS00935

16. isopentadecanoyl-glycerol-3-phosphate O-acyltransferase (rxn10208_c0), EC 2.3.1.15
   Glycerol-3-phosphate + fa3coa => CoA + 1-isopentadecanoyl-sn-glycerol 3-phosphate  (cytosol)
   Genes: CPHAMN1_RS12075 and CPHAMN1_RS00945

17. isopentadecanoyl-1-acylglycerol-3-phosphate O-acyltransferase (rxn10217_c0), EC 2.3.1.51
   fa3coa + 1-isopentadecanoyl-sn-glycerol 3-phosphate => CoA + H+ + 1,2-diisopentadecanoyl-sn-glycerol 3-phosphate  (cytosol)
   Genes: CPHAMN1_RS01485

18. isopentadecanoyl-phosphatidate cytidylyltransferase (rxn10223_c0), EC 2.7.7.41
   CTP + 1,2-diisopentadecanoyl-sn-glycerol 3-phosphate <=> PPi + H+ + CDP-1,2-diisopentadecanoylglycerol  (cytosol)
   Genes: CPHAMN1_RS02020

19. isopentadecanoyl-CDPdiacylglycerol:sn-glycerol-3-phosphate 3-phosphatidyltransferase (rxn10262_c0), EC 2.7.8.5
   Glycerol-3-phosphate + CDP-1,2-diisopentadecanoylglycerol <=> CMP + Diisopentadecanoylphosphatidylglycerophosphate  (cytosol)
   Genes: CPHAMN1_RS02755 and CPHAMN1_RS09125

20. isopentadecanoyl-Phosphatidylglycerophosphate phosphohydrolase (rxn10268_c0), EC 3.1.3.27
   H2O + Diisopentadecanoylphosphatidylglycerophosphate => Phosphate + H+ + Diisopentadecanoylphosphatidylglycerol  (cytosol)
   Genes: CPHAMN1_RS09120 or CPHAMN1_RS08920

21. isopentadecanoyl-CDPdiacylglycerol-serine O-phosphatidyltransferase (rxn10229_c0), EC 2.7.8.8
   L-Serine + CDP-1,2-diisopentadecanoylglycerol => CMP + 2 H+ + Diisopentadecanoylphosphatidylserine  (cytosol)
   Genes: CPHAMN1_RS05005

22. isopentadecanoyl-phosphatidylserine decarboxylase (rxn10235_c0), EC 4.1.1.65
   2 H+ + Diisopentadecanoylphosphatidylserine <=> CO2 + Diisopentadecanoylphosphatidylethanolamine  (cytosol)
   Genes: CPHAMN1_RS02995 and CPHAMN1_RS07665 and CPHAMN1_RS06290

23. 2-methylbutanoyl-CoA:[acyl-carrier-protein] transferase (rxn05358_c0), EC 2.3.1.0
   2-Methylbutyryl-CoA + ACP <=> CoA + H+ + 2-methylbutyryl-ACP  (cytosol)
   Genes: CPHAMN1_RS00935

24. 4-methyl-3-oxo-hexanoyl-ACP:malonyl-[acyl-carrier-protein] C-acyltransferase (decarboxylating) (rxn05359_c0), EC 2.3.1.0
   Malonyl-acyl-carrierprotein- + 2-methylbutyryl-ACP => CO2 + ACP + 4-methyl-3-oxo-hexanoyl-ACP  (cytosol)
   Genes: CPHAMN1_RS00920 and CPHAMN1_RS00940

25. 2-methylpropionyl-CoA:[acyl-carrier-protein] transferase (rxn05408_c0), EC 2.3.1.0
   Isobutyryl-CoA + ACP <=> CoA + H+ + isobutyryl-ACP  (cytosol)
   Genes: CPHAMN1_RS00935

26. 2-methylpropionyl-ACP:malonyl-[acyl-carrier-protein] C-acyltransferase (decarboxylating) (rxn05409_c0), EC 2.3.1.0
   Malonyl-acyl-carrierprotein- + isobutyryl-ACP => CO2 + ACP + 4-methyl-3-oxo-pentanoyl-ACP  (cytosol)
   Genes: CPHAMN1_RS00920 and CPHAMN1_RS00940

27. 14-methyl-hexa-decanoyl-ACP:[acyl-carrier-protein] transferase (rxn05452_c0), EC 2.3.1.0
   CoA + 2 H+ + 14-methyl-hexa-decanoyl-ACP <=> fa12coa + ACP  (cytosol)
   Genes: CPHAMN1_RS00935

28. anteisoheptadecanoyl-1-acylglycerol-3-phosphate O-acyltransferase (rxn10215_c0), EC 2.3.1.51
   fa12coa + 1-anteisoheptadecanoyl-sn-glycerol 3-phosphate => CoA + H+ + 1,2-dianteisoheptadecanoyl-sn-glycerol 3-phosphate  (cytosol)
   Genes: CPHAMN1_RS01485

29. anteisoheptadecanoyl-phosphatidate cytidylyltransferase (rxn10221_c0), EC 2.7.7.41
   CTP + 1,2-dianteisoheptadecanoyl-sn-glycerol 3-phosphate <=> PPi + H+ + CDP-1,2-dianteisoheptadecanoylglycerol  (cytosol)
   Genes: CPHAMN1_RS02020

30. anteisoheptadecanoyl-CDPdiacylglycerol-serine O-phosphatidyltransferase (rxn10227_c0), EC 2.7.8.8
   L-Serine + CDP-1,2-dianteisoheptadecanoylglycerol => CMP + 2 H+ + Dianteisoheptadecanoylphosphatidylserine  (cytosol)
   Genes: CPHAMN1_RS05005

31. anteisoheptadecanoyl-phosphatidylserine decarboxylase (rxn10233_c0), EC 4.1.1.65
   2 H+ + Dianteisoheptadecanoylphosphatidylserine <=> CO2 + Dianteisoheptadecanoylphosphatidylethanolamine  (cytosol)
   Genes: CPHAMN1_RS06290 and CPHAMN1_RS02995 and CPHAMN1_RS07665

32. GramNegativeBiomass auto biomass (bio1_biomass)
   35.5403 H2O + 40.1102 ATP + 0.00309647 NAD + 0.00309647 NADP + 0.00309647 CoA + 0.00309647 FAD + 0.00309647 Pyridoxal phosphate + 0.00309647 S-Adenosyl-L-methionine + 0.219088 L-Glutamate + 0.00309647 Heme + 0.00309647 Mn2+ + 0.50987 Glycine + 0.00309647 Zn2+ + 0.427934 L-Alanine + 0.135407 GTP + 0.285438 L-Lysine + 0.200831 L-Aspartate + 0.00309647 GSH + 0.00309647 Sulfate + 0.246697 L-Arginine + 0.0841036 CTP + 0.219088 L-Glutamine + 0.179456 L-Serine + 0.00309647 TPP + 0.00309647 Cu2+ + 0.127801 L-Methionine + 0.0908319 UTP + 0.00309647 Ca2+ + 0.0472019 L-Tryptophan + 0.154519 L-Phenylalanine + 0.120677 L-Tyrosine + 0.0761465 L-Cysteine + 0.00309647 Tetrahydrofolate + 0.00309647 Cl- + 0.375389 L-Leucine + 0.0163733 dATP + 0.00309647 Putrescine + 0.0792636 L-Histidine + 0.184355 L-Proline + 0.200831 L-Asparagine + 0.00309647 Co2+ + 0.352233 L-Valine + 0.211073 L-Threonine + 0.00309647 Calomide + 0.00309647 10-Formyltetrahydrofolate + 0.00309647 K+ + 0.00309647 Riboflavin + 0.0156684 dGTP + 0.00309647 Mg + 0.00309647 Spermidine + 0.241799 L-Isoleucine + 0.00309647 5-Methyltetrahydrofolate + 0.0156684 dCTP + 0.0163733 TTP + 0.00309647 Siroheme + 0.0250106 Bactoprenyl diphosphate + 0.00309647 Fe2+ + 0.00309647 fe3 + 0.00309647 ACP + 0.00309647 2-Demethylmenaquinone 8 + 0.0250106 core oligosaccharide lipid A + 0.00309647 Menaquinone 8 + 0.010648 phosphatidylethanolamine dioctadecanoyl + 0.010648 Phosphatidylglycerol dioctadecanoyl + 0.00309647 Ubiquinone-8 + 0.0250106 Peptidoglycan polymer (n subunits) + 0.010648 Diisoheptadecanoylphosphatidylethanolamine + 0.010648 Dianteisoheptadecanoylphosphatidylethanolamine + 0.010648 Diisoheptadecanoylphosphatidylglycerol + 0.010648 Dianteisoheptadecanoylphosphatidylglycerol + 0.010648 Stearoylcardiolipin (B. subtilis) + 0.010648 Isoheptadecanoylcardiolipin (B. subtilis) + 0.010648 Anteisoheptadecanoylcardiolipin (B. subtilis) + Protein biosynthesis + DNA replication + RNA transcription => 40 ADP + 39.9969 Phosphate + 0.484601 PPi + 40 H+ + 0.00309647 Dimethylbenzimidazole + 0.00309647 Cobinamide + Biomass + 0.00309647 apo-ACP + 0.0250106 Peptidoglycan polymer (n-1 subunits)  (cytosol)

33. Peptidoglycan subunit synthesis (rxn10199_c0)
   Undecaprenyl-diphospho-N-acetylmuramoyl--N-acetylglucosamine-L-ala-D-glu-meso-2-6-diaminopimeloyl-D-ala-D-ala + Peptidoglycan polymer (n-1 subunits) <=> Bactoprenyl diphosphate + Peptidoglycan polymer (n subunits)  (cytosol)
   Genes: CPHAMN1_RS01755

34. anteisoheptadecanoyl-CDPdiacylglycerol:sn-glycerol-3-phosphate 3-phosphatidyltransferase (rxn10260_c0), EC 2.7.8.5
   Glycerol-3-phosphate + CDP-1,2-dianteisoheptadecanoylglycerol <=> CMP + Dianteisoheptadecanoylphosphatidylglycerophosphate  (cytosol)
   Genes: CPHAMN1_RS09125 and CPHAMN1_RS02755

35. anteisoheptadecanoyl-Phosphatidylglycerophosphate phosphohydrolase (rxn10266_c0), EC 3.1.3.27
   H2O + Dianteisoheptadecanoylphosphatidylglycerophosphate => Phosphate + H+ + Dianteisoheptadecanoylphosphatidylglycerol  (cytosol)
   Genes: CPHAMN1_RS09120 or CPHAMN1_RS08920

36. anteisoheptadecanoyl-cardiolipin synthase (rxn10338_c0)
   2 Dianteisoheptadecanoylphosphatidylglycerol => Glycerol + Anteisoheptadecanoylcardiolipin (B. subtilis)  (cytosol)

37. anteisoheptadecanoyl-glycerol-3-phosphate O-acyltransferase (rxn10206_c0), EC 2.3.1.15
   Glycerol-3-phosphate + fa12coa => CoA + 1-anteisoheptadecanoyl-sn-glycerol 3-phosphate  (cytosol)
   Genes: CPHAMN1_RS12075 and CPHAMN1_RS00945

38. 12-methyl-tetra-decanoyl-ACP:[acyl-carrier-protein] transferase (rxn05451_c0), EC 2.3.1.0
   CoA + 2 H+ + 12-methyl-tetra-decanoyl-ACP <=> fa4coa + ACP  (cytosol)
   Genes: CPHAMN1_RS00935

39. anteisopentadecanoyl-glycerol-3-phosphate O-acyltransferase (rxn10209_c0), EC 2.3.1.15
   Glycerol-3-phosphate + fa4coa => CoA + 1-anteisopentadecanoyl-sn-glycerol 3-phosphate  (cytosol)
   Genes: CPHAMN1_RS12075 and CPHAMN1_RS00945

40. anteisopentadecanoyl-1-acylglycerol-3-phosphate O-acyltransferase (rxn10218_c0), EC 2.3.1.51
   fa4coa + 1-anteisopentadecanoyl-sn-glycerol 3-phosphate => CoA + H+ + 1,2-dianteisopentadecanoyl-sn-glycerol 3-phosphate  (cytosol)
   Genes: CPHAMN1_RS01485

41. anteisopentadecanoyl-phosphatidate cytidylyltransferase (rxn10224_c0), EC 2.7.7.41
   CTP + 1,2-dianteisopentadecanoyl-sn-glycerol 3-phosphate <=> PPi + H+ + CDP-1,2-dianteisopentadecanoylglycerol  (cytosol)
   Genes: CPHAMN1_RS02020

42. anteisopentadecanoyl-CDPdiacylglycerol-serine O-phosphatidyltransferase (rxn10230_c0), EC 2.7.8.8
   L-Serine + CDP-1,2-dianteisopentadecanoylglycerol => CMP + 2 H+ + Dianteisopentadecanoylphosphatidylserine  (cytosol)
   Genes: CPHAMN1_RS05005

43. anteisopentadecanoyl-phosphatidylserine decarboxylase (rxn10236_c0), EC 4.1.1.65
   2 H+ + Dianteisopentadecanoylphosphatidylserine <=> CO2 + Dianteisopentadecanoylphosphatidylethanolamine  (cytosol)
   Genes: CPHAMN1_RS06290 and CPHAMN1_RS07665 and CPHAMN1_RS02995

44. anteisopentadecanoyl-CDPdiacylglycerol:sn-glycerol-3-phosphate 3-phosphatidyltransferase (rxn10263_c0), EC 2.7.8.5
   Glycerol-3-phosphate + CDP-1,2-dianteisopentadecanoylglycerol <=> CMP + Dianteisopentadecanoylphosphatidylglycerophosphate  (cytosol)
   Genes: CPHAMN1_RS02755 and CPHAMN1_RS09125

45. anteisopentadecanoyl-Phosphatidylglycerophosphate phosphohydrolase (rxn10269_c0), EC 3.1.3.27
   H2O + Dianteisopentadecanoylphosphatidylglycerophosphate => Phosphate + H+ + Dianteisopentadecanoylphosphatidylglycerol  (cytosol)
   Genes: CPHAMN1_RS09120 or CPHAMN1_RS08920

46. 12-methyl-tridecanoyl-ACP:[acyl-carrier-protein] transferase (rxn05455_c0), EC 2.3.1.0
   CoA + 2 H+ + 12-methyl-tridecanoyl-ACP <=> fa1coa + ACP  (cytosol)
   Genes: CPHAMN1_RS00935

47. isotetradecanoyl-1-acylglycerol-3-phosphate O-acyltransferase (rxn10216_c0), EC 2.3.1.51
   fa1coa + 1-isotetradecanoyl-sn-glycerol 3-phosphate => CoA + H+ + 1,2-diisotetradecanoyl-sn-glycerol 3-phosphate  (cytosol)
   Genes: CPHAMN1_RS01485

48. isotetradecanoyl-phosphatidate cytidylyltransferase (rxn10222_c0), EC 2.7.7.41
   CTP + 1,2-diisotetradecanoyl-sn-glycerol 3-phosphate <=> PPi + H+ + CDP-1,2-diisotetradecanoylglycerol  (cytosol)
   Genes: CPHAMN1_RS02020

49. isotetradecanoyl-CDPdiacylglycerol-serine O-phosphatidyltransferase (rxn10228_c0), EC 2.7.8.8
   L-Serine + CDP-1,2-diisotetradecanoylglycerol => CMP + 2 H+ + Diisotetradecanoylphosphatidylserine  (cytosol)
   Genes: CPHAMN1_RS05005

50. isotetradecanoyl-phosphatidylserine decarboxylase (rxn10234_c0), EC 4.1.1.65
   2 H+ + Diisotetradecanoylphosphatidylserine <=> CO2 + Diisotetradecanoylphosphatidylethanolamine  (cytosol)
   Genes: CPHAMN1_RS06290 and CPHAMN1_RS07665 and CPHAMN1_RS02995

51. isotetradecanoyl-CDPdiacylglycerol:sn-glycerol-3-phosphate 3-phosphatidyltransferase (rxn10261_c0), EC 2.7.8.5
   Glycerol-3-phosphate + CDP-1,2-diisotetradecanoylglycerol <=> CMP + Diisotetradecanoylphosphatidylglycerophosphate  (cytosol)
   Genes: CPHAMN1_RS09125 and CPHAMN1_RS02755

52. isotetradecanoyl-Phosphatidylglycerophosphate phosphohydrolase (rxn10267_c0), EC 3.1.3.27
   H2O + Diisotetradecanoylphosphatidylglycerophosphate => Phosphate + H+ + Diisotetradecanoylphosphatidylglycerol  (cytosol)
   Genes: CPHAMN1_RS09120 or CPHAMN1_RS08920

53. isotetradecanoyl-glycerol-3-phosphate O-acyltransferase (rxn10207_c0), EC 2.3.1.15
   Glycerol-3-phosphate + fa1coa => CoA + 1-isotetradecanoyl-sn-glycerol 3-phosphate  (cytosol)
   Genes: CPHAMN1_RS12075 and CPHAMN1_RS00945

54. 15-methyl-hexa-decanoyl-ACP:[acyl-carrier-protein] transferase (rxn05454_c0), EC 2.3.1.0
   CoA + 2 H+ + 15-methyl-hexa-decanoyl-ACP <=> fa11coa + ACP  (cytosol)
   Genes: CPHAMN1_RS00935

55. isoheptadecanoyl-glycerol-3-phosphate O-acyltransferase (rxn10205_c0), EC 2.3.1.15
   Glycerol-3-phosphate + fa11coa => CoA + 1-isoheptadecanoyl-sn-glycerol 3-phosphate  (cytosol)
   Genes: CPHAMN1_RS12075 and CPHAMN1_RS00945

56. isoheptadecanoyl-1-acylglycerol-3-phosphate O-acyltransferase (rxn10214_c0), EC 2.3.1.51
   fa11coa + 1-isoheptadecanoyl-sn-glycerol 3-phosphate => CoA + H+ + 1,2-diisoheptadecanoyl-sn-glycerol 3-phosphate  (cytosol)
   Genes: CPHAMN1_RS01485

57. isoheptadecanoyl-phosphatidate cytidylyltransferase (rxn10220_c0), EC 2.7.7.41
   CTP + 1,2-diisoheptadecanoyl-sn-glycerol 3-phosphate <=> PPi + H+ + CDP-1,2-diisoheptadecanoylglycerol  (cytosol)
   Genes: CPHAMN1_RS02020

58. isoheptadecanoyl-CDPdiacylglycerol-serine O-phosphatidyltransferase (rxn10226_c0), EC 2.7.8.8
   L-Serine + CDP-1,2-diisoheptadecanoylglycerol => CMP + 2 H+ + Diisoheptadecanoylphosphatidylserine  (cytosol)
   Genes: CPHAMN1_RS05005

59. isoheptadecanoyl-phosphatidylserine decarboxylase (rxn10232_c0), EC 4.1.1.65
   2 H+ + Diisoheptadecanoylphosphatidylserine <=> CO2 + Diisoheptadecanoylphosphatidylethanolamine  (cytosol)
   Genes: CPHAMN1_RS06290 and CPHAMN1_RS07665 and CPHAMN1_RS02995

60. isoheptadecanoyl-CDPdiacylglycerol:sn-glycerol-3-phosphate 3-phosphatidyltransferase (rxn10259_c0), EC 2.7.8.5
   Glycerol-3-phosphate + CDP-1,2-diisoheptadecanoylglycerol <=> CMP + Diisoheptadecanoylphosphatidylglycerophosphate  (cytosol)
   Genes: CPHAMN1_RS02755 and CPHAMN1_RS09125

61. isoheptadecanoyl-Phosphatidylglycerophosphate phosphohydrolase (rxn10265_c0), EC 3.1.3.27
   H2O + Diisoheptadecanoylphosphatidylglycerophosphate => Phosphate + H+ + Diisoheptadecanoylphosphatidylglycerol  (cytosol)
   Genes: CPHAMN1_RS09120 or CPHAMN1_RS08920

62. isoheptadecanoyl-cardiolipin synthase (rxn10337_c0)
   2 Diisoheptadecanoylphosphatidylglycerol => Glycerol + Isoheptadecanoylcardiolipin (B. subtilis)  (cytosol)

63. 3-methylbutanoyl-CoA:[acyl-carrier-protein] transferase (rxn05383_c0), EC 2.3.1.0
   Isovaleryl-CoA + ACP <=> CoA + H+ + isovaleryl-ACP  (cytosol)
   Genes: CPHAMN1_RS00935

64. 3-methylbutanoyl-ACP:malonyl-[acyl-carrier-protein] C-acyltransferase (decarboxylating) (rxn05384_c0), EC 2.3.1.0
   Malonyl-acyl-carrierprotein- + isovaleryl-ACP => CO2 + ACP + 5-methyl-3-oxo-hexanoyl-ACP  (cytosol)
   Genes: CPHAMN1_RS00920 and CPHAMN1_RS00940

65. 5-methyl-3-oxo-hexanoyl-ACP:NADP+ oxidoreductase (rxn05385_c0), EC 1.1.1.0
   NADPH + H+ + 5-methyl-3-oxo-hexanoyl-ACP <=> NADP + 5-methyl-3-hydroxy-hexanoyl-ACP  (cytosol)
   Genes: CPHAMN1_RS02345 and CPHAMN1_RS01385 and CPHAMN1_RS00930 and CPHAMN1_RS06890

66. 5-methyl-3-hydroxy-hexanoyl-ACP hydro-lyase (rxn05386_c0), EC 4.2.1.0
   5-methyl-3-hydroxy-hexanoyl-ACP => H2O + 5-methyl-trans-hex-2-enoyl-ACP  (cytosol)

67. 5-methyl-trans-hex-2-enoyl-ACP:NAD+ oxidoreductase (A-specific) (rxn05439_c0), EC 1.3.1.0
   NADH + H+ + 5-methyl-trans-hex-2-enoyl-ACP => NAD + 5-methyl-hexanoyl-ACP  (cytosol)
   Genes: CPHAMN1_RS04005

68. 5-methyl-hexanoyl-ACP:malonyl-[acyl-carrier-protein] C-acyltransferase (decarboxylating) (rxn05388_c0), EC 2.3.1.0
   Malonyl-acyl-carrierprotein- + 5-methyl-hexanoyl-ACP => CO2 + ACP + 7-methyl-3-oxo-octanoyl-ACP  (cytosol)
   Genes: CPHAMN1_RS00920 and CPHAMN1_RS00940

69. 7-methyl-3-oxo-octanoyl-ACP:NADP+ oxidoreductase (rxn05389_c0), EC 1.1.1.0
   NADPH + H+ + 7-methyl-3-oxo-octanoyl-ACP <=> NADP + 7-methyl-3-hydroxy-octanoyl-ACP  (cytosol)
   Genes: CPHAMN1_RS00930 and CPHAMN1_RS01385 and CPHAMN1_RS02345 and CPHAMN1_RS06890

70. 7-methyl-3-hydroxy-octanoyl-ACP hydro-lyase (rxn05390_c0), EC 4.2.1.0
   7-methyl-3-hydroxy-octanoyl-ACP => H2O + 7-methyl-trans-oct-2-enoyl-ACP  (cytosol)

71. 7-methyl-trans-oct-2-enoyl-ACP:NAD+ oxidoreductase (A-specific) (rxn05440_c0), EC 1.3.1.0
   NADH + H+ + 7-methyl-trans-oct-2-enoyl-ACP => NAD + 7-methyl-octanoyl-ACP  (cytosol)
   Genes: CPHAMN1_RS04005

72. 7-methyl-octanoyl-ACP:malonyl-[acyl-carrier-protein] C-acyltransferase (decarboxylating) (rxn05392_c0), EC 2.3.1.0
   Malonyl-acyl-carrierprotein- + 7-methyl-octanoyl-ACP => CO2 + ACP + 9-methyl-3-oxo-decanoyl-ACP  (cytosol)
   Genes: CPHAMN1_RS00920 and CPHAMN1_RS00940

73. 9-methyl-3-oxo-decanoyl-ACP:NADP+ oxidoreductase (rxn05393_c0), EC 1.1.1.0
   NADPH + H+ + 9-methyl-3-oxo-decanoyl-ACP <=> NADP + 9-methyl-3-hydroxy-decanoyl-ACP  (cytosol)
   Genes: CPHAMN1_RS00930 and CPHAMN1_RS01385 and CPHAMN1_RS02345 and CPHAMN1_RS06890

74. 9-methyl-3-hydroxy-decanoyl-ACP hydro-lyase (rxn05394_c0), EC 4.2.1.0
   9-methyl-3-hydroxy-decanoyl-ACP => H2O + 9-methyl-trans-dec-2-enoyl-ACP  (cytosol)

75. 9-methyl-trans-dec-2-enoyl-ACP:NAD+ oxidoreductase (A-specific) (rxn05441_c0), EC 1.3.1.0
   NADH + H+ + 9-methyl-trans-dec-2-enoyl-ACP => NAD + 9-methyl-decanoyl-ACP  (cytosol)
   Genes: CPHAMN1_RS04005

76. 9-methyl-decanoyl-ACP:malonyl-[acyl-carrier-protein] C-acyltransferase (decarboxylating) (rxn05396_c0), EC 2.3.1.0
   Malonyl-acyl-carrierprotein- + 9-methyl-decanoyl-ACP => CO2 + ACP + 11-methyl-3-oxo-dodecanoyl-ACP  (cytosol)
   Genes: CPHAMN1_RS00920 and CPHAMN1_RS00940

77. 11-methyl-3-oxo-dodecanoyl-ACP:NADP+ oxidoreductase (rxn05397_c0), EC 1.1.1.0
   NADPH + H+ + 11-methyl-3-oxo-dodecanoyl-ACP <=> NADP + 11-methyl-3-hydroxy-dodecanoyl-ACP  (cytosol)
   Genes: CPHAMN1_RS00930 and CPHAMN1_RS01385 and CPHAMN1_RS02345 and CPHAMN1_RS06890

78. 11-methyl-3-hydroxy-dodecanoyl-ACP hydro-lyase (rxn05398_c0), EC 4.2.1.0
   11-methyl-3-hydroxy-dodecanoyl-ACP => H2O + 11-methyl-trans-dodec-2-enoyl-ACP  (cytosol)

79. 11-methyl-trans-dodec-2-enoyl-ACP:NAD+ oxidoreductase (A-specific) (rxn05442_c0), EC 1.3.1.0
   NADH + H+ + 11-methyl-trans-dodec-2-enoyl-ACP => NAD + 11-methyl-dodecanoyl-ACP  (cytosol)
   Genes: CPHAMN1_RS04005

80. 11-methyl-dodecanoyl-ACP:malonyl-[acyl-carrier-protein] C-acyltransferase (decarboxylating) (rxn05400_c0), EC 2.3.1.0
   Malonyl-acyl-carrierprotein- + 11-methyl-dodecanoyl-ACP => CO2 + ACP + 13-methyl-3-oxo-tetra-decanoyl-ACP  (cytosol)
   Genes: CPHAMN1_RS00920 and CPHAMN1_RS00940

81. 13-methyl-3-oxo-tetra-decanoyl-ACP:NADP+ oxidoreductase (rxn05401_c0), EC 1.1.1.0
   NADPH + H+ + 13-methyl-3-oxo-tetra-decanoyl-ACP <=> NADP + 13-methyl-3-hydroxy-tetra-decanoyl-ACP  (cytosol)
   Genes: CPHAMN1_RS00930 and CPHAMN1_RS01385 and CPHAMN1_RS02345 and CPHAMN1_RS06890

82. 13-methyl-3-hydroxy-tetra-decanoyl-ACP hydro-lyase (rxn05402_c0), EC 4.2.1.0
   13-methyl-3-hydroxy-tetra-decanoyl-ACP => H2O + 13-methyl-trans-tetra-dec-2-enoyl-ACP  (cytosol)

83. 13-methyl-trans-tetra-dec-2-enoyl-ACP:NAD+ oxidoreductase (A-specific) (rxn05443_c0), EC 1.3.1.0
   NADH + H+ + 13-methyl-trans-tetra-dec-2-enoyl-ACP => NAD + 13-methyl-tetra-decanoyl-ACP  (cytosol)
   Genes: CPHAMN1_RS04005

84. 13-methyl-tetra-decanoyl-ACP:malonyl-[acyl-carrier-protein] C-acyltransferase (decarboxylating) (rxn05404_c0), EC 2.3.1.0
   Malonyl-acyl-carrierprotein- + 13-methyl-tetra-decanoyl-ACP => CO2 + ACP + 15-methyl-3-oxo-hexa-decanoyl-ACP  (cytosol)
   Genes: CPHAMN1_RS00920 and CPHAMN1_RS00940

85. 15-methyl-3-oxo-hexa-decanoyl-ACP:NADP+ oxidoreductase (rxn05405_c0), EC 1.1.1.0
   NADPH + H+ + 15-methyl-3-oxo-hexa-decanoyl-ACP <=> NADP + 15-methyl-3-hydroxy-hexa-decanoyl-ACP  (cytosol)
   Genes: CPHAMN1_RS00930 and CPHAMN1_RS01385 and CPHAMN1_RS02345 and CPHAMN1_RS06890

86. 15-methyl-3-hydroxy-hexa-decanoyl-ACP hydro-lyase (rxn05406_c0), EC 4.2.1.0
   15-methyl-3-hydroxy-hexa-decanoyl-ACP => H2O + 15-methyl-trans-hexa-dec-2-enoyl-ACP  (cytosol)

87. 15-methyl-trans-hexa-dec-2-enoyl-ACP:NAD+ oxidoreductase (A-specific) (rxn05444_c0), EC 1.3.1.0
   NADH + H+ + 15-methyl-trans-hexa-dec-2-enoyl-ACP => NAD + 15-methyl-hexa-decanoyl-ACP  (cytosol)
   Genes: CPHAMN1_RS04005

88. 4-methyl-3-oxo-pentanoyl-ACP:NADP+ oxidoreductase (rxn05410_c0), EC 1.1.1.0
   NADPH + H+ + 4-methyl-3-oxo-pentanoyl-ACP <=> NADP + 4-methyl-3-hydroxy-pentanoyl-ACP  (cytosol)
   Genes: CPHAMN1_RS02345 and CPHAMN1_RS01385 and CPHAMN1_RS00930 and CPHAMN1_RS06890

89. 4-methyl-3-oxo-hexanoyl-ACP:NADP+ oxidoreductase (rxn05360_c0), EC 1.1.1.0
   NADPH + H+ + 4-methyl-3-oxo-hexanoyl-ACP <=> NADP + 4-methyl-3-hydroxy-hexanoyl-ACP  (cytosol)
   Genes: CPHAMN1_RS02345 and CPHAMN1_RS01385 and CPHAMN1_RS00930 and CPHAMN1_RS06890

90. 4-methyl-3-hydroxy-hexanoyl-ACP hydro-lyase (rxn05361_c0), EC 4.2.1.0
   4-methyl-3-hydroxy-hexanoyl-ACP => H2O + 4-methyl-trans-hex-2-enoyl-ACP  (cytosol)

91. 4-methyl-trans-hex-2-enoyl-ACP:NAD+ oxidoreductase (A-specific) (rxn05433_c0), EC 1.3.1.0
   NADH + H+ + 4-methyl-trans-hex-2-enoyl-ACP => NAD + 4-methyl-hexanoyl-ACP  (cytosol)
   Genes: CPHAMN1_RS04005

92. 4-methyl-hexanoyl-ACP:malonyl-[acyl-carrier-protein] C-acyltransferase (decarboxylating) (rxn05363_c0), EC 2.3.1.0
   Malonyl-acyl-carrierprotein- + 4-methyl-hexanoyl-ACP => CO2 + ACP + 6-methyl-3-oxo-octanoyl-ACP  (cytosol)
   Genes: CPHAMN1_RS00920 and CPHAMN1_RS00940

93. 6-methyl-3-oxo-octanoyl-ACP:NADP+ oxidoreductase (rxn05364_c0), EC 1.1.1.0
   NADPH + H+ + 6-methyl-3-oxo-octanoyl-ACP <=> NADP + 6-methyl-3-hydroxy-octanoyl-ACP  (cytosol)
   Genes: CPHAMN1_RS02345 and CPHAMN1_RS01385 and CPHAMN1_RS00930 and CPHAMN1_RS06890

94. 6-methyl-3-hydroxy-octanoyl-ACP hydro-lyase (rxn05365_c0), EC 4.2.1.0
   6-methyl-3-hydroxy-octanoyl-ACP => H2O + 6-methyl-trans-oct-2-enoyl-ACP  (cytosol)

95. 6-methyl-trans-oct-2-enoyl-ACP:NAD+ oxidoreductase (A-specific) (rxn05434_c0), EC 1.3.1.0
   NADH + H+ + 6-methyl-trans-oct-2-enoyl-ACP => NAD + 6-methyl-octanoyl-ACP  (cytosol)
   Genes: CPHAMN1_RS04005

96. 6-methyl-octanoyl-ACP:malonyl-[acyl-carrier-protein] C-acyltransferase (decarboxylating) (rxn05367_c0), EC 2.3.1.0
   Malonyl-acyl-carrierprotein- + 6-methyl-octanoyl-ACP => CO2 + ACP + 8-methyl-3-oxo-decanoyl-ACP  (cytosol)
   Genes: CPHAMN1_RS00920 and CPHAMN1_RS00940